One subsystem of AGORA2 Escherichia coli EC1737, a genome-scale metabolic model of Escherichia coli EC1737, version 2.01: 86 reactions and 72 genes.

- 2,3-cyclic UMP(1-) + Water → 3-UMP(2-) + proton in the cytosol. 2,3-Cyclic UMP 3-nucleotidohydrolase (EC 3.1.4.16), encoded by BD82_RS16435. MetaNetX MNXR34.
- 2,3-Cyclic CMP + Water → 3-cmp + proton in the cytosol. 2,3-Cyclic CMP 3-nucleotidohydrolase (EC 3.1.4.16), encoded by BD82_RS16435. MetaNetX MNXR35.
- 2,3-Cyclic AMP + Water → 3-AMP(2-) + proton in the cytosol. 2,3-Cyclic AMP 3-nucleotidohydrolase (EC 3.1.4.16), encoded by BD82_RS16435. MetaNetX MNXR36.
- 2,3-Cyclic GMP + Water → 3-GMP + proton in the cytosol. 2,3-Cyclic GMP 3-nucleotidohydrolase (EC 3.1.4.16), encoded by BD82_RS16435. MetaNetX MNXR37.
- AMP + ATP ⇌ 2 ADP in the cytosol. Adenylate Kinase (EC 2.7.4.3), encoded by 1005539.3.520_17.peg. Rhea 12976; KEGG R00127; MetaNetX MNXR95450.
- AMP + GTP ⇌ ADP + GDP in the cytosol. Adentylate Kinase (GTP) (EC 2.7.4.10, 2.7.4.4), encoded by 1005539.3.520_17.peg. MetaNetX MNXR95452.
- ATP → 3,5-cyclic AMP(1-) + Diphosphate in the cytosol. Adenylate Cyclase (EC 4.6.1.1), encoded by (WP_000281680.1 or BD82_RS24265 or BD82_RS19905) or (BD82_RS19905 or BD82_RS24265 or WP_000281680.1). Rhea 15392; KEGG R00089; MetaNetX MNXR95444.
- 3,5-cyclic AMP(1-) + Water → AMP + proton in the cytosol. 3, 5-Cyclic-Nucleotide Phosphodiesterase (EC 3.1.4.17, 3.1.4.53), encoded by BD82_RS19810. Rhea 25280; KEGG R00191; MetaNetX MNXR95886.
- ADPribose + Water → AMP + 2 proton + alpha-D-Ribose 5-phosphate in the cytosol. ADPribose Diphosphatase (EC 3.6.1.13), encoded by WP_000917117.1 or BD82_RS19820. MetaNetX MNXR95480.
- AMP + Water → Adenine + alpha-D-Ribose 5-phosphate in the cytosol. AMP nucleosidase (EC 3.2.2.4), encoded by BD82_RS13635 or WP_001060244.1. MetaNetX MNXR68363.
- Adenine + Water + proton → Hypoxanthine + Ammonium in the cytosol. adenine deaminase (EC 3.5.4.2), encoded by WP_001065705.1 or BD82_RS23510. Rhea 23691; KEGG R01244; MetaNetX MNXR95443.
- Water + Hypoxanthine + Nicotinamide adenine dinucleotide → proton + Nicotinamide adenine dinucleotide - reduced + Xanthine in the cytosol. hypoxanthine dehydrogenase (EC 1.17.1.4), encoded by BD82_RS01665 or BD82_RS18900 or BD82_RS18905 or BD82_RS18910. Rhea 24673; KEGG R01768; MetaNetX MNXR100747.
- hydrogenphosphate + xanthosine ⇌ alpha-D-Ribose 1-phosphate + Xanthine in the cytosol. Purine-Nucleoside Phosphorylase (Xanthosine) (EC 2.4.2.-, 2.4.2.1), encoded by BD82_RS27575 or WP_000224877.1. Rhea 27641; KEGG R02297; MetaNetX MNXR103349.
- Adenosine + hydrogenphosphate ⇌ Adenine + alpha-D-Ribose 1-phosphate in the cytosol. Purine-Nucleoside Phosphorylase (Adenosine) (EC 2.4.2.1), encoded by BD82_RS27575 or WP_000224877.1. Rhea 27645; KEGG R01561; MetaNetX MNXR103343.
- P(1),P(4)-bis(5-adenosyl) tetraphosphate(4-) + Water → 2 ADP + 2 proton in the cytosol. Ap4A hydrolase (EC 3.6.1.41), encoded by BD82_RS00325. MetaNetX MNXR734.
- Water + adenosine 3,5-bismonophosphate(4-) → AMP + hydrogenphosphate in the cytosol. 3, 5-Bisphosphate Nucleotidase (EC 3.1.3.7, 3.1.3.97), encoded by BD82_RS16430. Rhea 10043; KEGG R00188; MetaNetX MNXR96321.
- 3,5-Cyclic nucleotide + Water ⇌ Nucleoside 5-phosphate in the cytosol. 3,5-Cyclic-nucleotide 5-nucleotidohydrolase, encoded by BD82_RS19810.
- ATP + Cytidine → ADP + CMP + proton in the cytosol. ATPcytidine 5-Phosphotransferase (EC 2.7.1.213, 2.7.1.48), encoded by BD82_RS14115 or WP_001295424.1 or (BD82_RS18465 or WP_000808390.1). Rhea 24677; KEGG R00513; MetaNetX MNXR97041.
- Cytidine + GTP → CMP + GDP + proton in the cytosol. cytidine kinase (GTP) (EC 2.7.1.213, 2.7.1.48), encoded by BD82_RS14115 or WP_001295424.1 or (BD82_RS18465 or WP_000808390.1). Rhea 28165; KEGG R00517; MetaNetX MNXR97042.
- ATP + CMP ⇌ ADP + CDP in the cytosol. Cytidylate Kinase (CMP) (EC 2.7.4.14, 2.7.4.25), encoded by BD82_RS05180 or WP_000125016.1. Rhea 11603; KEGG R00512; MetaNetX MNXR97047.
- AMP + CTP ⇌ ADP + CDP in the cytosol. adenylate kinase (CTP), encoded by 1005539.3.520_17.peg.
- ATP + CDP ⇌ ADP + CTP in the cytosol. Nucleoside-Diphosphate Kinase (ATP:CDP) (EC 2.7.4.6), encoded by BD82_RS17040 or WP_000963837.1. Rhea 25240; KEGG R00570; MetaNetX MNXR101936.
- CTP + Water + proton → Ammonium + UTP in the cytosol. dCTP deaminase (EC 3.5.4.13), encoded by BD82_RS14110 or WP_001234777.1. MetaNetX MNXR82167.
- ATP + Ammonium + UTP → ADP + CTP + 2 proton + hydrogenphosphate in the cytosol. CTP Synthase (NH3) (EC 6.3.4.2), encoded by BD82_RS18345 or (BD82_RS20515 or WP_000207678.1). Rhea 16600; KEGG R00571; MetaNetX MNXR96944.
- CTP + Reduced thioredoxin → dCTP + Water + Oxidized thioredoxin in the cytosol. ribonucleoside-triphosphate reductase (CTP) (EC 1.17.4.2), encoded by BD82_RS26855. KEGG R02022; MetaNetX MNXR104076.
- AMP + dCTP ⇌ ADP + dCDP in the cytosol. adenylate kinase (dCTP), encoded by 1005539.3.520_17.peg.
- ATP + dCMP ⇌ ADP + dCDP in the cytosol. Cytidylate Kinase (dCMP) (EC 2.7.4.13, 2.7.4.14, 2.7.4.25), encoded by BD82_RS05180 or WP_000125016.1. Rhea 25097; KEGG R01665; MetaNetX MNXR97053.
- ATP + dCDP ⇌ ADP + dCTP in the cytosol. Nucleoside-Diphosphate Kinase (ATP:dCDP) (EC 2.7.4.6), encoded by BD82_RS17040 or WP_000963837.1. Rhea 27681; KEGG R02326; MetaNetX MNXR101939.
- dCTP + Water + proton → dUTP + Ammonium in the cytosol. dCTP deaminase (EC 3.5.4.13), encoded by BD82_RS14110 or WP_001234777.1. Rhea 22683; KEGG R02325; MetaNetX MNXR97201.
- AMP + dUTP ⇌ ADP + dUDP in the cytosol. adenylate kinase (dUTP), encoded by 1005539.3.520_17.peg.
- ATP + dUDP ⇌ ADP + dUTP in the cytosol. Nucleoside-Diphosphate Kinase (ATP:dUDP) (EC 2.7.4.6), encoded by BD82_RS17040 or WP_000963837.1. Rhea 28585; KEGG R02331; MetaNetX MNXR101938.
- ATP + dUMP ⇌ ADP + dUDP in the cytosol. ATP:dUMP Phosphotransferase (EC 3.2.1.18), encoded by WP_001301691.1 or BD82_RS23135 or BD82_RS25915. MetaNetX MNXR70065.
- Cytidine + UTP → CMP + proton + UDP in the cytosol. UTPcytidine 5-phosphotransferase (EC 2.7.1.48), encoded by BD82_RS14115 or WP_001295424.1 or (BD82_RS18465 or WP_000808390.1). MetaNetX MNXR73672.
- ATP + UDP ⇌ ADP + UTP in the cytosol. Nucleoside-Diphosphate Kinase (ATP:UDP) (EC 2.7.4.6), encoded by 1005539.3.3193_16.peg. Rhea 25101; KEGG R00156; MetaNetX MNXR101935.
- Reduced thioredoxin + UTP → dUTP + Water + Oxidized thioredoxin in the cytosol. ribonucleoside-triphosphate reductase (UTP) (EC 1.17.4.2), encoded by BD82_RS26855. KEGG R02023; MetaNetX MNXR104079.
- AMP + UTP ⇌ ADP + UDP in the cytosol. Uridine triphosphate:AMP phosphotransferase (EC 2.7.4.10), encoded by 1005539.3.520_17.peg. MetaNetX MNXR73615.
- CDP + Reduced thioredoxin → dCDP + Water + Oxidized thioredoxin in the cytosol. Ribonucleoside-Diphosphate Reductase (CDP) (EC 1.17.4.1), encoded by BD82_RS15440 or (BD82_RS17810 and BD82_RS17800 and BD82_RS17805) or BD82_RS15435. KEGG R02024; MetaNetX MNXR104064.
- ATP + dGMP ⇌ ADP + dGDP in the cytosol. Deoxyguanylate Kinase (dGMP:ATP) (EC 2.7.4.12, 2.7.4.13, 2.7.4.8), encoded by (WP_001301691.1 or BD82_RS25915 or BD82_RS23135) or (WP_001301691.1 or BD82_RS23135 or BD82_RS25915). Rhea 12700; KEGG R02090; MetaNetX MNXR97320.
- AMP + dGTP ⇌ ADP + dGDP in the cytosol. adenylate kinase (dGTP), encoded by 1005539.3.520_17.peg.
- ATP + dGDP ⇌ ADP + dGTP in the cytosol. Nucleoside-Diphosphate Kinase (ATP:dGDP) (EC 2.7.4.6), encoded by BD82_RS17040 or WP_000963837.1. Rhea 27693; KEGG R01857; MetaNetX MNXR96118.
- dGTP + Water → Deoxyguanosine + triphosphate(5-) in the cytosol. Nucleoside triphosphate tripolyhydrolase (EC 3.1.5.1), encoded by WP_000057080.1. MetaNetX MNXR69563.
- AMP + triphosphate(5-) ⇌ ADP + Diphosphate in the cytosol. adenylate kinase (Inorganic triphosphate) (EC 2.7.4.3), encoded by BD82_RS02630 or WP_001220233.1. MetaNetX MNXR480.
- ATP + Deoxyuridine → ADP + dUMP + proton in the cytosol. Deoxyuridine Kinase (ATP:Deoxyuridine) (EC 2.7.1.145, 2.7.1.21), encoded by (WP_000068079.1 or BD82_RS08675) or WP_001173673.1. Rhea 28209; KEGG R02099; MetaNetX MNXR97817.
- dUMP + 5,10-Methylenetetrahydrofolate → 7,8-Dihydrofolate + dTMP in the cytosol. Thymidylate Synthase (EC 2.1.1.45), encoded by 1005539.3.3500_20.peg. KEGG R02101; MetaNetX MNXR104889.
- ATP + dTMP → ADP + dTDP in the cytosol. DTMP Kinase (EC 2.7.4.12, 2.7.4.13, 2.7.4.9), encoded by BD82_RS07265 or WP_001256997.1. Rhea 13520; KEGG R02094; MetaNetX MNXR97804.
- AMP + dTTP ⇌ ADP + dTDP in the cytosol. adenylate kinase (dTTP), encoded by 1005539.3.520_17.peg.
- ATP + dTDP ⇌ ADP + dTTP in the cytosol. Nucleoside-Diphosphate Kinase (ATP:dTDP) (EC 2.7.4.6), encoded by BD82_RS17040 or WP_000963837.1. Rhea 27685; KEGG R02093; MetaNetX MNXR101937.
- Deoxyuridine + hydrogenphosphate ⇌ 2-Deoxy-D-ribose 1-phosphate + uracil in the cytosol. Deoxyuridine Phosphorylase (EC 2.4.2.1, 2.4.2.2, 2.4.2.3, 2.4.2.4), encoded by BD82_RS27575 or WP_000224877.1. Rhea 22827; KEGG R02484; MetaNetX MNXR97818.
- Guanosine 3-diphosphate 5-triphosphate + Water → proton + hydrogenphosphate + Guanosine 3,5-bis(diphosphate) in the cytosol. guanosine-5-triphosphate,3-diphosphate diphosphatase (EC 3.6.1.40), encoded by BD82_RS24120 or WP_001295254.1. MetaNetX MNXR69191.
- Water + Guanosine 3,5-bis(diphosphate) → GDP + Diphosphate in the cytosol. guanosine-3,5-bis(diphosphate) 3-diphosphatase (EC 3.1.7.2), encoded by BD82_RS23145 or BD82_RS18365. MetaNetX MNXR69771.
- Water + Inosine → Hypoxanthine + D-ribose in the cytosol. Inosine hydrolase (EC 3.2.2.8), encoded by BD82_RS15090 or BD82_RS00205. MetaNetX MNXR69281.
- ATP + GDP ⇌ ADP + GTP in the cytosol. Nucleoside-Diphosphate Kinase (ATP:GDP) (EC 2.7.4.6), encoded by BD82_RS17040 or WP_000963837.1. Rhea 27689; KEGG R00330; MetaNetX MNXR96119.
- ATP + dIDP ⇌ ADP + dITP(4-) in the cytosol. Nucleoside-Diphosphate Kinase (ATP:DIDP) (EC 2.7.4.6), encoded by WP_000963837.1. Rhea 30942; KEGG R03530; MetaNetX MNXR101934.
- ATP + Nucleoside phosphate ⇌ ADP + Nucleoside diphosphate in the cytosol. ATP:nucleoside-phosphate phosphotransferase, encoded by BD82_RS25915 or BD82_RS23135 or WP_001301691.1.
- dAMP(2-) + Water → 2-deoxyadenosine + hydrogenphosphate in the cytosol. 5-Nucleotidase (dAMP) (EC 3.1.3.5, 3.1.3.89), encoded by BD82_RS02660. Rhea 29374; KEGG R02088; MetaNetX MNXR102036.
- 2-deoxyadenosine + Water + proton → Deoxyinosine + Ammonium in the cytosol. Deoxyadenosine Deaminase (EC 3.5.4.4), encoded by WP_000567512.1 or BD82_RS11360. Rhea 28193; KEGG R02556; MetaNetX MNXR97076.
- AMP + Water → Adenosine + hydrogenphosphate in the cytosol. 5-Nucleotidase (AMP) (EC 3.1.3.5), encoded by BD82_RS02660. Rhea 29378; KEGG R00183; MetaNetX MNXR102037.
- Adenosine + ATP → ADP + AMP + proton in the cytosol. Adenosine Kinase (EC 2.7.1.20, 2.7.1.74), encoded by BD82_RS00595 or WP_001269520.1. Rhea 20827; KEGG R00185; MetaNetX MNXR95456.
- dGMP + Water → Deoxyguanosine + hydrogenphosphate in the cytosol. 5-Nucleotidase (dGMP) (EC 3.1.3.5, 3.1.3.89), encoded by BD82_RS02660. Rhea 29382; KEGG R01968; MetaNetX MNXR102038.
- 3,5-cyclic GMP(1-) + Water → GMP + proton in the cytosol. 3, 5-Cyclic-Nucleotide Phosphodiesterase (EC 3.1.4.17, 3.1.4.35), encoded by BD82_RS19810. Rhea 16960; KEGG R01234; MetaNetX MNXR100078.
- ATP + GMP ⇌ ADP + GDP in the cytosol. Guanylate Kinase (GMP:ATP) (EC 2.7.4.8), encoded by (WP_001301691.1 or BD82_RS23135 or BD82_RS25915) or (WP_001301691.1 or BD82_RS25915 or BD82_RS23135). Rhea 20783; KEGG R00332; MetaNetX MNXR100144.
- dATP + GMP ⇌ dADP + GDP in the cytosol. guanylate kinase (GMPdATP) (EC 2.7.4.8), encoded by BD82_RS25915 or BD82_RS23135 or WP_001301691.1. MetaNetX MNXR69139.
- AMP + dATP ⇌ ADP + dADP in the cytosol. adenylate kinase (dATP), encoded by 1005539.3.520_17.peg.
- ATP + dADP ⇌ ADP + dATP in the cytosol. Nucleoside-Diphosphate Kinase (ATP:dADP) (EC 2.7.4.6), encoded by BD82_RS17040 or WP_000963837.1. Rhea 27677; KEGG R01137; MetaNetX MNXR101940.
- ATP + dAMP(2-) ⇌ ADP + dADP in the cytosol. ATP:AMP Phosphotransferase Ec:2.7.4.11, encoded by WP_001220233.1 or BD82_RS02630. MetaNetX MNXR68634.
- GMP + 2 proton + Nicotinamide adenine dinucleotide phosphate - reduced → IMP + Nicotinamide adenine dinucleotide phosphate + Ammonium in the cytosol. GMP Reductase (EC 1.7.1.7), encoded by 1005539.3.120.peg. Rhea 17188; KEGG R01134; MetaNetX MNXR100382.
- L-aspartate + GTP + IMP → N6-(1,2-Dicarboxyethyl)-AMP + GDP + 2 proton + hydrogenphosphate in the cytosol. Adenylosuccinate Synthase (EC 6.3.4.4), encoded by 1005539.3.5018.peg. Rhea 15756; KEGG R01135; MetaNetX MNXR95495.
- Water + IMP + Nicotinamide adenine dinucleotide → proton + Nicotinamide adenine dinucleotide - reduced + Xanthosine 5-phosphate in the cytosol. IMP Dehydrogenase (EC 1.1.1.205), encoded by 1005539.3.3182_19.peg. Rhea 11711; KEGG R01130; MetaNetX MNXR100830.
- ATP + L-glutamine + Water + Xanthosine 5-phosphate → AMP + L-glutamate + GMP + 2 proton + Diphosphate in the cytosol. GMP Synthase (EC 6.3.5.2), encoded by 1005539.3.3183_17.peg. Rhea 11683; KEGG R01231; MetaNetX MNXR100384.
- GMP + Water → Guanosine + hydrogenphosphate in the cytosol. 5-Nucleotidase (GMP) (EC 3.1.3.5), encoded by BD82_RS02660. Rhea 27717; KEGG R01227; MetaNetX MNXR100381.
- Guanosine + Water → Guanine + D-ribose in the cytosol. Guanosine ribohydrolase (EC 3.2.2.1), encoded by BD82_RS15090 or BD82_RS00205. MetaNetX MNXR69180.
- ATP + Guanosine → ADP + GMP + proton in the cytosol. guanosine kinase (EC 2.7.1.73), encoded by BD82_RS02645. MetaNetX MNXR2817.
- Guanosine + Water + proton ⇌ Ammonium + xanthosine in the cytosol. Guanosine Aminohydrolase (EC 3.5.4.15), encoded by BD82_RS13890. KEGG R02145; MetaNetX MNXR105466.
- Water + xanthosine → D-ribose + Xanthine in the cytosol. Xanthosine hydrolase (EC 3.2.2.8), encoded by BD82_RS15090 or BD82_RS00205. MetaNetX MNXR70077.
- Water + Xanthosine 5-phosphate → hydrogenphosphate + xanthosine in the cytosol. 5-Nucleotidase (XMP) (EC 3.1.3.5), encoded by BD82_RS02660. Rhea 28533; KEGG R02719; MetaNetX MNXR102029.
- ADP + Reduced thioredoxin → dADP + Water + Oxidized thioredoxin in the cytosol. Ribonucleoside-Diphosphate Reductase (ADP) (EC 1.17.4.1), encoded by BD82_RS15440 or (BD82_RS17805 and BD82_RS17800 and BD82_RS17810) or BD82_RS15435. KEGG R02017; MetaNetX MNXR104060.
- GDP + Reduced thioredoxin → dGDP + Water + Oxidized thioredoxin in the cytosol. Ribonucleoside-Diphosphate Reductase (GDP) (EC 1.17.4.1), encoded by BD82_RS15440 or (BD82_RS17800 and BD82_RS17810 and BD82_RS17805) or BD82_RS15435. KEGG R02019; MetaNetX MNXR104062.
- Reduced thioredoxin + UDP → dUDP + Water + Oxidized thioredoxin in the cytosol. Ribonucleoside-Diphosphate Reductase (UDP) (EC 1.17.4.1), encoded by BD82_RS15440 or (BD82_RS17800 and BD82_RS17810 and BD82_RS17805) or BD82_RS15435. KEGG R02018; MetaNetX MNXR104066.
- ATP + Reduced thioredoxin → dATP + Water + Oxidized thioredoxin in the cytosol. ribonucleoside-triphosphate reductase (ATP) (EC 1.17.4.2), encoded by BD82_RS26855. KEGG R02014; MetaNetX MNXR104070.
- GTP + Reduced thioredoxin → dGTP + Water + Oxidized thioredoxin in the cytosol. ribonucleoside-triphosphate reductase (GTP) (EC 1.17.4.2), encoded by BD82_RS26855. KEGG R02020; MetaNetX MNXR104073.
- ATP + proton + sulfate → 5-adenylyl sulfate(2-) + Diphosphate in the cytosol. Sulfate Adenylyltransferase (EC 2.7.7.4), encoded by 1005539.3.3416_9.peg or 1005539.3.3417_10.peg. KEGG R00529; MetaNetX MNXR104240.
- 5-adenylyl sulfate(2-) + ATP → ADP + proton + Phosphoadenosine phosphosulfate in the cytosol. Adenylyl-Sulfate Kinase (EC 2.7.1.25), encoded by 1005539.3.3415.peg. Rhea 24155; KEGG R00509; MetaNetX MNXR95159.
- ATP + Thymidine → ADP + dTMP + proton in the cytosol. Thymidine Kinase (ATP:Thymidine) (EC 2.7.1.145, 2.7.1.21), encoded by (WP_000068079.1 or BD82_RS08675) or WP_001173673.1. KEGG R01567; MetaNetX MNXR104885.
- ATP + UMP ⇌ ADP + UDP in the cytosol. UMP Kinase (EC 2.7.4.14, 2.7.4.22, 2.7.4.4), encoded by (WP_001220233.1 or BD82_RS02630) or (BD82_RS23135 or BD82_RS25915 or WP_001301691.1). KEGG R00158; MetaNetX MNXR105118.
- Cytidine + ITP(3-) → CMP + proton + IDP(3-) in the cytosol. ITPcytidine 5-phosphotransferase (EC 2.7.4.14), encoded by (BD82_RS05180 or WP_000125016.1) or (WP_000808390.1 or BD82_RS18465). MetaNetX MNXR73711.
- ATP + IDP(3-) ⇌ ADP + ITP(3-) in the cytosol. Nucleoside-Diphosphate Kinase (ATP:IDP) (EC 2.7.4.6), encoded by BD82_RS17040 or WP_000963837.1. Rhea 30350; KEGG R00722; MetaNetX MNXR101941.

Genes: BD82_RS16435, WP_001065705.1, BD82_RS23510, 1005539.3.520_17.peg, BD82_RS02630, WP_001220233.1, WP_000281680.1, BD82_RS24265, BD82_RS19905, BD82_RS00595, WP_001269520.1, WP_000917117.1, BD82_RS19820, 1005539.3.3415.peg, 1005539.3.5018.peg, BD82_RS13635, WP_001060244.1, BD82_RS00325, BD82_RS16430, BD82_RS19810, BD82_RS18345, BD82_RS20515, WP_000207678.1, BD82_RS14115, WP_001295424.1, BD82_RS18465, WP_000808390.1, BD82_RS05180, WP_000125016.1, WP_000567512.1, BD82_RS11360, BD82_RS14110, WP_001234777.1, WP_001301691.1, BD82_RS25915, BD82_RS23135, BD82_RS07265, WP_001256997.1, WP_000068079.1, BD82_RS08675, WP_001173673.1, BD82_RS27575, WP_000224877.1, 1005539.3.120.peg, 1005539.3.3183_17.peg, BD82_RS15090, BD82_RS00205, BD82_RS02645, BD82_RS24120, WP_001295254.1, BD82_RS01665, BD82_RS18900, BD82_RS18905, BD82_RS18910, 1005539.3.3182_19.peg, BD82_RS17040, WP_000963837.1, 1005539.3.3193_16.peg, BD82_RS02660, WP_000057080.1, BD82_RS23145, BD82_RS18365, BD82_RS15440, BD82_RS17805, BD82_RS17800, BD82_RS17810, BD82_RS15435, BD82_RS26855, 1005539.3.3416_9.peg, 1005539.3.3417_10.peg, 1005539.3.3500_20.peg, BD82_RS13890

Subsystem: Nucleotide interconversion